Cardiolipin Biosynthesis CL(i-12:0/17:0/a-17:0/i-20:0) (SMP0665250)

Organism: Rattus norvegicus
Category: Metabolite Pathway / Metabolic
Propagated by homology from SMP0224741

Description
Cardiolipin (CL) is an important component of the inner mitochondrial membrane where it constitutes about 20% of the total lipid composition. It is essential for the optimal function of numerous enzymes that are involved in mitochondrial energy metabolism (Wikipedia). Cardiolipin biosynthesis occurs mainly in the mitochondria, but there also exists an alternative synthesis route for CDP-diacylglycerol that takes place in the endoplasmic reticulum. This second route may supplement this pathway. All membrane-localized enzymes are coloured dark green in the image. First, dihydroxyacetone phosphate (or glycerone phosphate) from glycolysis is used by the cytosolic enzyme glycerol-3-phosphate dehydrogenase [NAD(+)] to synthesize sn-glycerol 3-phosphate. Second, the mitochondrial outer membrane enzyme glycerol-3-phosphate acyltransferase esterifies an acyl-group to the sn-1 position of sn-glycerol 3-phosphate to form 1-acyl-sn-glycerol 3-phosphate (lysophosphatidic acid or LPA). Third, the enzyme 1-acyl-sn-glycerol-3-phosphate acyltransferase converts LPA into phosphatidic acid (PA or 1,2-diacyl-sn-glycerol 3-phosphate) by esterifying an acyl-group to the sn-2 position of the glycerol backbone. PA is then transferred to the inner mitochondrial membrane to continue cardiolipin synthesis. Fourth, magnesium-dependent phosphatidate cytidylyltransferase catalyzes the conversion of PA into CDP-diacylglycerol. Fifth, CDP-diacylglycerol--glycerol-3-phosphate 3-phosphatidyltransferase synthesizes phosphatidylglycerophosphate (PGP). Sixth, phosphatidylglycerophosphatase and protein-tyrosine phosphatase dephosphorylates PGP to form phosphatidylglycerol (PG). Last, cardiolipin synthase catalyzes the synthesis of cardiolipin by transferring a phosphatidyl group from a second CDP-diacylglycerol to PG. It requires a divalent metal cation cofactor.

References
PMID 15057822, PMID 22673903, PMID 15489334, PMID 15632090